One subsystem of Pseudomonas_aeruginosa_X9820_SEED_model (liaochen1988/Source_code_for_Pseudomonas_Metabolomics_Paper), a genome-scale metabolic model of Pseudomonas aeruginosa: 7 reactions and 8 genes.
The model file names no subsystems; reactions are grouped by the subsystem or pathway that their identifiers have in BiGG, VMH, KEGG or MetaCyc, so a group may be only a fragment of its pathway.

1. 4 aminobenzoate NADH oxygen oxidoreductase 1 hydroxylating decarboxylating, EC 1.14.13.27
   NADH + O2 + 2 H+ + ABEE ⇌ H2O + NAD + CO2 + p-Aminophenol  (cytosol_0)
   Genes: fig|287.6627.peg.878 or fig|287.6627.peg.2883

2. 4 aminobenzoate NADPH oxygen oxidoreductase 1 hydroxylating decarboxylating, EC 1.14.13.27
   NADPH + O2 + 2 H+ + ABEE ⇌ H2O + NADP + CO2 + p-Aminophenol  (cytosol_0)
   Genes: fig|287.6627.peg.2883 or fig|287.6627.peg.878

3. Acylamide aminohydrolase, EC 3.5.1.4
   H2O + Benzamide → NH3 + Benzoate  (cytosol_0)
   Genes: fig|287.6627.peg.1612 or fig|287.6627.peg.1389 or fig|287.6627.peg.1182

4. rxn03721, EC 3.1.8.1
   H2O + DNTP ⇌ H+ + PNP + DETP  (cytosol_0)
   Genes: fig|287.6627.peg.3967

5. rxn03837, EC 3.1.8.1
   H2O + Paraoxon ⇌ H+ + PNP + Diethylphosphoric acid  (cytosol_0)
   Genes: fig|287.6627.peg.3967

6. 4-Nitrophenyl phosphate phosphohydrolase, EC 3.1.3.1, 3.1.3.2, 3.1.3.41
   H2O + 4-Nitrophenyl phosphate → Phosphate + PNP  (cytosol_0)
   Genes: fig|287.6627.peg.1688

7. 4 hydroxybenzoate carboxy lyase phenol forming, EC 4.1.1.61
   H+ + 4-Hydroxybenzoate ⇌ CO2 + Phenol  (cytosol_0)
   Genes: fig|287.6627.peg.5367

Subsystem: Aminobenzoate degradation